Geraniol degradation in Nocardia niigatensis NBRC 100131
Subsystem of 1206733.4 (emmamglass/ProbioticsAndWomensHealth), a genome-scale metabolic model of Nocardia niigatensis NBRC 100131. It holds 7 reactions and 20 genes.
The model file names no subsystems; reactions are grouped by the subsystem or pathway that their identifiers have in BiGG, VMH, KEGG or MetaCyc, so a group may be only a fragment of its pathway.
Identifiers like nsr:NS506_06680 are KEGG genes, often of other species, which seem to stand in for this genome's matching genes.

- (2E)-5-Methylhexa-2,4-dienoyl-CoA + H2O ⇌ 3-Hydroxy-5-methylhex-4-enoyl-CoA in the cytosol. 3-hydroxy-5-methylhex-4-enoyl-CoA hydro-lyase (EC 4.2.1.-, 4.2.1.17), encoded by nsr:NS506_06680 or nsr:NS506_01275 or mcht:MCHIJ_42380 or nsr:NS506_02395 or nfa:NFA_33800 or nsr:NS506_00412 or aym:YM304_13650 or nsr:NS506_05844 or nsr:NS506_01290 or nsr:NS506_07232 or nsr:NS506_00351 or nsr:NS506_07648 or nsr:NS506_07230 or sro:Sros_0998 or nsr:NS506_00919.
- NAD + 3-Hydroxy-5-methylhex-4-enoyl-CoA ⇌ 5-Methyl-3-oxo-4-hexenoyl-CoA + NADH + H+ in the cytosol. 3-hydroxy-5-methylhex-4-enoyl-CoA:NAD+ oxidoreductase (EC 1.1.1.35), encoded by nsr:NS506_00919.
- 5-Methyl-3-oxo-4-hexenoyl-CoA + CoA ⇌ Acetyl-CoA + Dimethylacryloyl-CoA in the cytosol. 3-methylcrotonyl-CoA:acetyl-CoA C-acyltransferase (EC 2.3.1.-, 2.3.1.16), encoded by nsr:NS506_07383 or nsr:NS506_04572.
- 7-Methyl-3-oxo-6-octenoyl-CoA + CoA ⇌ 5-Methylhex-4-enoyl-CoA + Acetyl-CoA in the cytosol. 7-methyl-3-oxo-6-octenoyl-CoA:acetyl-CoA C-acyltransferase (EC 2.3.1.-, 2.3.1.16), encoded by nsr:NS506_07383 or nsr:NS506_04572.
- (R)-(+)-Citronellal + H2O + NAD ⇌ Citronellate + NADH + 2 H+ in the cytosol. rxn07876 (EC 1.2.1.-), encoded by nsr:NS506_00829 or mgro:FZ046_24745.
- Citronellate + ATP + CoA → Citronellyl-CoA + PPi + AMP + H+ in the cytosol. citronellyl-CoA ligase (EC 6.2.1.-), encoded by aber:BSR55_18995.
- (S)-(-)-Citronellal + H2O + NAD ⇌ NADH + 2 H+ + Citronellate in the cytosol. rxn07885 (EC 1.2.1.-), encoded by nsr:NS506_00829 or mgro:FZ046_24745.